AGORA2 Staphylococcus aureus M1007: genome-scale metabolic model of Staphylococcus aureus M1007 (version 2.01)
AGORA2 reconstructs the metabolism of human-associated microbes: drafts from KBase/ModelSEED refined with the DEMETER pipeline (Heinken et al. 2023, PMID 36658342).

The model has 1411 reactions, 1174 metabolites and 836 genes. Metabolites by compartment: cytosol 1007, extracellular space 167.

Subsystems (reactions, genes):
- Transport, extracellular: 191, 149
- Exchange/demand reaction: 184, 111
- Glycerophospholipid metabolism: 161, 23
- Fatty acid synthesis: 124, 11
- Cell wall biosynthesis: 74, 32
- Nucleotide interconversion: 67, 31
- Valine, leucine, and isoleucine metabolism: 33, 26
- Glycolysis/gluconeogenesis: 33, 32
- Arginine and proline metabolism: 25, 27
- Ubiquinone and other terpenoid-quinone biosynthesis: 24, 11
- Folate metabolism: 24, 18
- Pyrimidine synthesis: 23, 14
- Pyruvate metabolism: 22, 26
- Glycine, serine, alanine, and threonine metabolism: 22, 23
- Citric acid cycle: 21, 21
- Pentose phosphate pathway: 20, 19
- Methionine and cysteine metabolism: 19, 21
- Peptide metabolism: 18, 3
- Histidine metabolism: 17, 16
- Reactions with no subsystem: 15, 21
- Vitamin B2 metabolism: 14, 14
- Aminosugar metabolism: 13, 16
- Vitamin B12 metabolism: 11, 3
- CoA synthesis: 11, 11
- Purine synthesis: 11, 11
- Phenylalanine metabolism: 11, 11
- Purine catabolism: 10, 10
- Heme synthesis: 10, 10
- Pyrimidine catabolism: 10, 5
- NAD metabolism: 10, 9
- Galactose metabolism: 9, 6
- Tryptophan metabolism: 9, 14
- Fatty acid oxidation: 9, 8
- Thiamine metabolism: 9, 9
- Lysine metabolism: 8, 10
- Alanine and aspartate metabolism: 8, 8
- Drug metabolism: 7, 4
- Glutamate metabolism: 7, 8
- Terpenoid backbone biosynthesis: 7, 5
- Glyoxylate and dicarboxylate metabolism: 7, 9
- Glutathione metabolism: 6, 4
- Urea cycle: 6, 7
- Cholesterol metabolism: 6, 5
- Fructose and mannose metabolism: 6, 6
- Propanoate metabolism: 5, 7
- Butanoate metabolism: 5, 5
- Biotin metabolism: 5, 7
- Squalene and cholesterol synthesis: 5, 5
- Starch and sucrose metabolism: 5, 3
- Unassigned: 5, 4
- Beta-alanine metabolism: 4, 3
- Nucleotide salvage pathway: 4, 4
- Vitamin B6 metabolism: 3, 4
- Pentose and glucuronate interconversions: 3, 3
- Tetrahydrobiopterin metabolism: 3, 2
- Naphthalene degradation: 3, 1
- Inositol phosphate metabolism: 3, 1
- Tyrosine metabolism: 3, 4
- ROS detoxification: 3, 8
- Polycyclic aromatic hydrocarbon degradation: 2, 1
- Aminobenzoate degradation: 2, 2
- Methane metabolism: 2, 2
- Oxidative phosphorylation: 2, 5
- tRNA Charging: 2, 2
- Nitrogen metabolism: 2, 1
- Sulfur metabolism: 2, 4
- Benzoate degradation: 1, 1
- Miscellaneous: 1, 0
- Selenoamino acid metabolism: 1, 1
- Biosynthesis of siderophore group nonribosomal peptides: 1, 1
- Lipoate metabolism: 1, 2
- Others: 1, 1